# Cardiolipin Biosynthesis CL(i-12:0/i-13:0/16:0/a-17:0) (SMP0472912)

Organism: Mus musculus
Category: Metabolite Pathway / Metabolic

## Description
Cardiolipin (CL) is an important component of the inner mitochondrial membrane where it constitutes about 20% of the total lipid composition. It is essential for the optimal function of numerous enzymes that are involved in mitochondrial energy metabolism (Wikipedia). Cardiolipin biosynthesis occurs mainly in the mitochondria, but there also exists an alternative synthesis route for CDP-diacylglycerol that takes place in the endoplasmic reticulum. This second route may supplement this pathway. All membrane-localized enzymes are coloured dark green in the image. First, dihydroxyacetone phosphate (or glycerone phosphate) from glycolysis is used by the cytosolic enzyme glycerol-3-phosphate dehydrogenase [NAD(+)] to synthesize sn-glycerol 3-phosphate. Second, the mitochondrial outer membrane enzyme glycerol-3-phosphate acyltransferase esterifies an acyl-group to the sn-1 position of sn-glycerol 3-phosphate to form 1-acyl-sn-glycerol 3-phosphate (lysophosphatidic acid or LPA). Third, the enzyme 1-acyl-sn-glycerol-3-phosphate acyltransferase converts LPA into phosphatidic acid (PA or 1,2-diacyl-sn-glycerol 3-phosphate) by esterifying an acyl-group to the sn-2 position of the glycerol backbone. PA is then transferred to the inner mitochondrial membrane to continue cardiolipin synthesis. Fourth, magnesium-dependent phosphatidate cytidylyltransferase catalyzes the conversion of PA into CDP-diacylglycerol. Fifth, CDP-diacylglycerol--glycerol-3-phosphate 3-phosphatidyltransferase synthesizes phosphatidylglycerophosphate (PGP). Sixth, phosphatidylglycerophosphatase and protein-tyrosine phosphatase dephosphorylates PGP to form phosphatidylglycerol (PG). Last, cardiolipin synthase catalyzes the synthesis of cardiolipin by transferring a phosphatidyl group from a second CDP-diacylglycerol to PG. It requires a divalent metal cation cofactor.

## Proteins
Glycerol-3-phosphate dehydrogenase [NAD(+)], cytoplasmic (Gpd1, P13707); Glycerol-3-phosphate dehydrogenase [NAD(+)], cytoplasmic (Gpd1, Q5DTS5); 1-Acyl-sn-glycerol-3-phosphate acyltransferase epsilon (Agpat5, Q9D1E8); 1-acyl-sn-glycerol-3-phosphate acyltransferase epsilon (Agpat5, Q8CGN6); Phosphatidate cytidylyltransferase 2 (Cds2, Q99L43); Phosphatidate cytidylyltransferase 2 (Cds2, Q6NSU1); CDP-diacylglycerol--glycerol-3-phosphate 3-phosphatidyltransferase, mitochondrial (Pgs1, Q8BHF7); CDP-diacylglycerol--glycerol-3-phosphate 3-phosphatidyltransferase, mitochondrial (Pgs1, Q8R4R7); Phosphatidylglycerophosphatase and protein-tyrosine phosphatase 1 (Ptpmt1, Q66GT5); Phosphatidylglycerophosphatase and protein-tyrosine phosphatase 1 (Ptpmt1, Q9D622); Glycerol-3-phosphate acyltransferase; Cardiolipin synthase

## Genes in the diagram
Gpam, Crls1

## Metabolites
CDP-DG(i-12:0/i-13:0); Coenzyme A; Cytidine monophosphate; Cytidine triphosphate; Dihydroxyacetone phosphate; Glycerol 3-phosphate; Hydrogen Ion; Isododecanoyl-CoA; Isotridecanoyl-CoA; LysoPA(i-12:0/0:0); NAD; NADH; PA(i-12:0/i-13:0); PG(16:0/16:0); PGP(i-12:0/i-13:0); Phosphate; Pyrophosphate; Water

## Reactions among these elements
1. Dihydroxyacetone phosphate + NADH => Glycerol 3-phosphate + NAD; catalyst: Glycerol-3-phosphate dehydrogenase [NAD(+)], cytoplasmic (Gpd1)
2. Isododecanoyl-CoA + Glycerol 3-phosphate => Coenzyme A + LysoPA(i-12:0/0:0); catalyst: Glycerol-3-phosphate acyltransferase
3. LysoPA(i-12:0/0:0) + Isotridecanoyl-CoA => PA(i-12:0/i-13:0) + Coenzyme A; catalyst: 1-Acyl-sn-glycerol-3-phosphate acyltransferase epsilon
4. Cytidine triphosphate + PA(i-12:0/i-13:0) => Pyrophosphate + CDP-DG(i-12:0/i-13:0); catalyst: Phosphatidate cytidylyltransferase 2
5. CDP-DG(i-12:0/i-13:0) + Glycerol 3-phosphate => PGP(i-12:0/i-13:0) + Cytidine monophosphate; catalyst: CDP-diacylglycerol--glycerol-3-phosphate 3-phosphatidyltransferase, mitochondrial

## References
PMID 3027100, PMID 3755721, PMID 3015943, PMID 1721057, PMID 16682971, PMID 16141072